CoA synthesis in Streptococcus agalactiae GB00111
Subsystem of AGORA2 Streptococcus agalactiae GB00111, a genome-scale metabolic model of Streptococcus agalactiae GB00111, version 2.01. It holds 10 reactions and 11 genes.

- 2-Dehydropantoate <-> 3-methyl-2-oxobutanoate + formaldehyde in the cytosol. 2 dehydropantoate formaldehyde lyase 3 methyl 2 oxobutanoate forming, encoded by SAG0311_RS118060.
- apoprotein + Coenzyme A -> acyl carrier protein + proton + adenosine 3,5-bismonophosphate(4-) in the cytosol. acyl-carrier protein synthase (EC 2.7.8.7), encoded by SAG0311_RS113025 or (WP_000448265.1 or SAG0311_RS112950).
- 2-Dehydropantoate + proton + Nicotinamide adenine dinucleotide phosphate - reduced -> Nicotinamide adenine dinucleotide phosphate + (R)-Pantoate in the cytosol. 2-dehydropantoate 2-reductase (EC 1.1.1.169), encoded by 1154902.3.1851.peg.
- ATP + (R)-Pantothenate -> D-4-Phosphopantothenate + ADP + proton in the cytosol. Pantothenate Kinase (EC 2.7.1.33), encoded by 1154902.3.1180_7.peg.
- D-4-Phosphopantothenate + ATP + L-cysteine -> N-((R)-4-Phosphopantothenoyl)-L-cysteine + AMP + proton + Diphosphate in the cytosol. Phosphopantothenate-Cysteine Ligase (EC 6.3.2.-, 6.3.2.5), encoded by SAG0311_RS115880.
- N-((R)-4-Phosphopantothenoyl)-L-cysteine + proton -> Carbon dioxide + Pantetheine 4-phosphate in the cytosol. Phosphopantothenoylcysteine Decarboxylase (EC 4.1.1.36), encoded by 1154902.3.1078.peg.
- ATP + proton + Pantetheine 4-phosphate -> Dephospho-CoA + Diphosphate in the cytosol. Phosphopantetheine Adenylyltransferase (Ec 2.7.7.3), encoded by 1154902.3.1554_15.peg.
- ATP + Dephospho-CoA -> ADP + Coenzyme A + proton in the cytosol. Dephospho Coenzyme A Kinase (EC 2.7.1.24), encoded by 1154902.3.171_12.peg.
- ATP + pantetheine <-> ADP + proton + Pantetheine 4-phosphate in the cytosol. ATP:Pantothenate 4-Phosphotransferase (EC 2.7.1.33), encoded by 1154902.3.1180_7.peg.
- D-4-Phosphopantothenate + CTP + L-cysteine -> N-((R)-4-Phosphopantothenoyl)-L-cysteine + CMP + proton + Diphosphate in the cytosol. (R)-4-Phosphopantothenate:L-Cysteine Ligase Ec:6.3.2.5, encoded by 1154902.3.1079.peg.